Histidine metabolism in Escherichia coli 4 0967
Subsystem of AGORA2 Escherichia coli 4 0967, a genome-scale metabolic model of Escherichia coli 4 0967, version 2.01. It holds 16 reactions and 18 genes.

1. ATP phosphoribosyltransferase, EC 2.4.2.17
   ATP + 5-Phospho-alpha-D-ribose 1-diphosphate → Diphosphate + 1-(5-Phosphoribosyl)-ATP  (cytosol)
   Genes: 869687.5.206_1.peg

2. phosphoribosyl-ATP pyrophosphatase, EC 3.6.1.31
   H2O + 1-(5-Phosphoribosyl)-ATP → H+ + Diphosphate + 1-(5-Phosphoribosyl)-AMP  (cytosol)
   Genes: 869687.5.213_5_4.peg

3. phosphoribosyl-AMP cyclohydrolase, EC 3.5.4.19
   H2O + 1-(5-Phosphoribosyl)-AMP → 1-(5-Phosphoribosyl)-5-[(5-phosphoribosylamino)methylideneamino]imidazole-4-carboxamide  (cytosol)
   Genes: 869687.5.213_5_4.peg

4. 1-(5-phosphoribosyl)-5-[(5-phosphoribosylamino)methylideneamino)imidazole-4-carboxamide isomerase, EC 5.3.1.16
   1-(5-Phosphoribosyl)-5-[(5-phosphoribosylamino)methylideneamino]imidazole-4-carboxamide ⇌ 5-[(5-phospho-1-deoxyribulos-1-ylamino)methylideneamino]-1-(5-phosphoribosyl)imidazole-4-carboxamide  (cytosol)
   Genes: 869687.5.211_6.peg

5. Imidazole-glycerol-3-phosphate synthase, EC 2.4.2.-
   L-glutamine + 5-[(5-phospho-1-deoxyribulos-1-ylamino)methylideneamino]-1-(5-phosphoribosyl)imidazole-4-carboxamide → 5-Amino-1-(5-Phospho-D-ribosyl)imidazole-4-carboxamide + D-erythro-1-(Imidazol-4-yl)glycerol 3-phosphate + L-glutamate + H+  (cytosol)
   Genes: 869687.5.210_7.peg

6. imidazoleglycerol-phosphate dehydratase, EC 4.2.1.19
   D-erythro-1-(Imidazol-4-yl)glycerol 3-phosphate → H2O + 3-(Imidazol-4-yl)-2-oxopropyl phosphate  (cytosol)
   Genes: 869687.5.209_11_8.peg

7. Histidinol-phosphate aminotransferase (EC 2.6.1.9)
   2-Oxoglutarate + L-Histidinol phosphate ⇌ L-glutamate + 3-(Imidazol-4-yl)-2-oxopropyl phosphate  (cytosol)
   Genes: 869687.5.208_9.peg

8. formimidoylglutamase, EC 3.5.3.8
   N-Formimidoyl-L-glutamate + H2O + H+ → Formamide + L-glutamate  (cytosol)
   Genes: EC40967_RS02660

9. histidinol-phosphatase, EC 3.1.3.15
   H2O + L-Histidinol phosphate → L-Histidinol + phosphate  (cytosol)
   Genes: 869687.5.209_11_8.peg

10. histidinol dehydrogenase, EC 1.1.1.23
   H2O + L-Histidinol + 2 NAD+ → 3 H+ + L-histidine + 2 NADH  (cytosol)
   Genes: 869687.5.207_15.peg

11. Histidine Decarboxylase, EC 4.1.1.22, 4.1.1.28
   H+ + L-histidine → CO2 + Histamine  (cytosol)
   Genes: EC40967_RS02920 or WP_001005579.1

12. L-histidinol:NAD+ oxidoreductase
   L-Histidinol + NAD+ ⇌ H+ + L-Histidinal + NADH  (cytosol)
   Genes: (EC40967_RS01085 or WP_001342580.1) or (EC40967_RS01085 or WP_001342580.1)

13. L-histidinal:NAD+ oxidoreductase
   H2O + L-Histidinal + NAD+ → 2 H+ + L-histidine + NADH  (cytosol)
   Genes: (WP_001342580.1 or EC40967_RS01085) or (EC40967_RS01085 or WP_001342580.1)

14. Imidazole Acetaldeyde Dehydrogenase, EC 1.2.1.3
   H2O + imidazole-4-acetaldehyde + NAD+ → 2 H+ + imidazol-4-ylacetate + NADH  (cytosol)
   Genes: WP_000115919.1 or WP_001075711.1 or WP_000183978.1 or WP_000153502.1

15. iad[c] amidohydrolase, EC 3.5.1.4
   H2O + Indole-3-acetamide → indole-3-acetate + Ammonium  (cytosol)
   Genes: EC40967_RS21360

16. N-Formyl-L-aspartate amidohydrolase
   H2O + N-Formyl-L-aspartate ⇌ L-aspartate + Formate  (cytosol)
   Genes: EC40967_RS17335

Genes: 869687.5.206_1.peg, EC40967_RS02660, EC40967_RS02920, WP_001005579.1, 869687.5.207_15.peg, EC40967_RS01085, WP_001342580.1, 869687.5.209_11_8.peg, 869687.5.208_9.peg, 869687.5.210_7.peg, WP_000115919.1, WP_001075711.1, WP_000183978.1, WP_000153502.1, EC40967_RS21360, EC40967_RS17335, 869687.5.213_5_4.peg, 869687.5.211_6.peg